A KEGG organism pathway
Organism: Burkholderia cenocepacia DWS 37E-2 (Prokaryotes > Bacteria > Betaproteobacteria > Burkholderia)
Projected from a reference pathway through KEGG orthologs, so not all of it need apply to this organism.
Only part of this genome's gene assignments is listed here.

Reaction sequence 1
1) Anthranilate => Catechol. Anthranilate + Oxygen + NADH + H+ <=> Catechol + Ammonia + CO2 + NAD+ (R00823, EC 1.14.12.1). Catalysed by anthranilate 1,2-dioxygenase large subunit: DM40_3782; anthranilate 1,2-dioxygenase small subunit: DM40_3783; anthranilate 1,2-dioxygenase ferredoxin component: DM40_3784; anthranilate 1,2-dioxygenase ferredoxin reductase component: thcD (DM40_3785). Alternatively: Anthranilate + Oxygen + NADPH + H+ <=> Catechol + Ammonia + CO2 + NADP+ (R00825, EC 1.14.12.1). Catalysed by anthranilate 1,2-dioxygenase large subunit: DM40_3782; anthranilate 1,2-dioxygenase small subunit: DM40_3783; anthranilate 1,2-dioxygenase ferredoxin component: DM40_3784; anthranilate 1,2-dioxygenase ferredoxin reductase component: thcD.

Further reactions
Benzoyl phosphate => Benzoate. Benzoyl phosphate + H2O <=> Benzoate + Orthophosphate (R01421, EC 3.6.1.7). Catalysed by acylphosphatase: acyP (DM40_3319).
4-Hydroxy-3-methoxy-benzaldehyde => Vanillate. 4-Hydroxy-3-methoxy-benzaldehyde + NAD+ + H2O <=> Vanillate + NADH + H+ (R05699, EC 1.2.1.67). Catalysed by vanillin dehydrogenase: DM40_3359.
Vanillate => 3,4-Dihydroxybenzoate. Vanillate + Oxygen + NADH + H+ <=> 3,4-Dihydroxybenzoate + NAD+ + H2O + Formaldehyde (R05274, EC 1.14.13.82). Catalysed by vanillate monooxygenase: DM40_3099.
4-Hydroxybenzaldehyde => 4-Hydroxybenzoate. 4-Hydroxybenzaldehyde + NAD+ + H2O <=> 4-Hydroxybenzoate + NADH + H+ (R01293, EC 1.2.1.28). Catalysed by benzaldehyde dehydrogenase (NAD): DM40_216.
4-Hydroxyphenylglyoxylate => 4-Hydroxybenzaldehyde. 4-Hydroxyphenylglyoxylate <=> 4-Hydroxybenzaldehyde + CO2 (R02672, EC 4.1.1.7). Catalysed by benzoylformate decarboxylase: mdlC (DM40_217).
Links Ferulate and Feruloyl-CoA. Ferulate + CoA + ATP <=> Feruloyl-CoA + Products of ATP breakdown (R05744, EC 6.2.1.34). Catalysed by trans-feruloyl-CoA synthase: DM40_3358.
alpha-Oxo-benzeneacetic acid => Benzaldehyde. alpha-Oxo-benzeneacetic acid <=> Benzaldehyde + CO2 (R01764, EC 4.1.1.7). Catalysed by benzoylformate decarboxylase: mdlC.
Benzaldehyde => Benzoate. Benzaldehyde + NAD+ + H2O <=> Benzoate + NADH + H+ (R01419, EC 1.2.1.28). Catalysed by benzaldehyde dehydrogenase (NAD): DM40_216.
Phenol => 4-Hydroxybenzoate. 4-Hydroxybenzoate <=> Phenol + CO2 (R01238, EC 4.1.1.61). Catalysed by flavin prenyltransferase: DM40_1213; vanillate/4-hydroxybenzoate decarboxylase subunit D: DM40_5534.
Crotonoyl-CoA => (S)-3-Hydroxybutanoyl-CoA. (S)-3-Hydroxybutanoyl-CoA <=> Crotonoyl-CoA + H2O (R03026, EC 4.2.1.17). Catalysed by enoyl-CoA hydratase: DM40_1247.
Thiobenzamide => Thiobenzamide S-oxide. Thiobenzamide + Oxygen + NADPH + H+ <=> Thiobenzamide S-oxide + NADP+ + H2O (R07836, EC 1.14.13.-). Catalysed by monooxygenase: ethA (DM40_3706).
Thiobenzamide S-oxide => Thiobenzamide S,S-dioxide. Thiobenzamide S-oxide + NADPH + H+ + Oxygen <=> Thiobenzamide S,S-dioxide + NADP+ + H2O (R07837, EC 1.14.13.-). Catalysed by monooxygenase: ethA.
Benzonitrile => Benzoate. Benzonitrile + 2 H2O <=> Benzoate + Ammonia (R05591, EC 3.5.5.1). Catalysed by nitrilase: nit4 (DM40_1397).
Benzamide => Benzoate. Benzamide + H2O <=> Benzoate + Ammonia (R05590, EC 3.5.1.4). Catalysed by amidase: DM40_3628, DM40_4662, DM40_5601, DM40_980.

Other genes on the map
DM40_3360: P-hydroxycinnamoyl CoA hydratase\/lyase [K18383; EC 4.1.2.61]

Name of this pathway: Aminobenzoate degradation - Burkholderia cenocepacia DWS 37E-2
KEGG pathway bcew00627
Class: Metabolism > Xenobiotics biodegradation and metabolism

Modules complete in this genome
Anthranilate degradation, anthranilate => catechol (M00637)
